A KEGG organism pathway
Organism: Thiorhodovibrio frisius (Prokaryotes > Bacteria > other Gammaproteobacteria > Thiorhodovibrio)
Derived from the reference map by orthology, which does not show that the pathway is active here.
Only part of this genome's gene assignments is listed here. (part 1 of 7)

[Reaction sequence 1]
(1) Acetyl-[acyl-carrier protein] + Malonyl-[acyl-carrier protein] <=> Acetoacetyl-[acp]. Acetyl-[acyl-carrier protein] + Malonyl-[acyl-carrier protein] <=> Acetoacetyl-[acp] + CO2 + Acyl-carrier protein (R04355, EC 2.3.1.179). Catalysed by 3-oxoacyl-[acyl-carrier-protein] synthase II: fabF (Thiofri_00830).
(2) Acetoacetyl-[acp] <=> (3R)-3-Hydroxybutanoyl-[acyl-carrier protein]. (3R)-3-Hydroxybutanoyl-[acyl-carrier protein] + NADP+ <=> Acetoacetyl-[acp] + NADPH + H+ (R04533, EC 1.1.1.100). Catalysed by 3-oxoacyl-[acyl-carrier protein] reductase: fabG_1 (Thiofri_00827).
(3) (3R)-3-Hydroxybutanoyl-[acyl-carrier protein] <=> But-2-enoyl-[acyl-carrier protein]. (3R)-3-Hydroxybutanoyl-[acyl-carrier protein] <=> But-2-enoyl-[acyl-carrier protein] + H2O (R04428, EC 4.2.1.59). Catalysed by 3-hydroxyacyl-[acyl-carrier protein] dehydratase / trans-2-decenoyl-[acyl-carrier protein] isomerase: fabA (Thiofri_04451); 3-hydroxyacyl-[acyl-carrier-protein] dehydratase: fabZ (Thiofri_00778).
(4) But-2-enoyl-[acyl-carrier protein] <=> Butyryl-[acp]. Butyryl-[acp] + NAD+ <=> But-2-enoyl-[acyl-carrier protein] + NADH + H+ (R04429, EC 1.3.1.9). Catalysed by enoyl-[acyl-carrier protein] reductase I: fabI (Thiofri_04563). Alternatively: Butyryl-[acp] + NADP+ <=> But-2-enoyl-[acyl-carrier protein] + NADPH + H+ (R04430, EC 1.3.1.10). Catalysed by enoyl-[acyl-carrier protein] reductase I: fabI.
(5) Butyryl-[acp] + Malonyl-[acyl-carrier protein] <=> 3-Oxohexanoyl-[acp]. Butyryl-[acp] + Malonyl-[acyl-carrier protein] <=> 3-Oxohexanoyl-[acp] + CO2 + Acyl-carrier protein (R04952, EC 2.3.1.179). Catalysed by 3-oxoacyl-[acyl-carrier-protein] synthase II: fabF.
(6) 3-Oxohexanoyl-[acp] <=> (3R)-3-Hydroxyhexanoyl-[acyl-carrier protein]. (3R)-3-Hydroxyhexanoyl-[acyl-carrier protein] + NADP+ <=> 3-Oxohexanoyl-[acp] + NADPH + H+ (R04953, EC 1.1.1.100). Catalysed by 3-oxoacyl-[acyl-carrier protein] reductase: fabG_1.
(7) (3R)-3-Hydroxyhexanoyl-[acyl-carrier protein] <=> trans-Hex-2-enoyl-[acp]. (3R)-3-Hydroxyhexanoyl-[acyl-carrier protein] <=> trans-Hex-2-enoyl-[acp] + H2O (R04954, EC 4.2.1.59). Catalysed by 3-hydroxyacyl-[acyl-carrier protein] dehydratase / trans-2-decenoyl-[acyl-carrier protein] isomerase: fabA; 3-hydroxyacyl-[acyl-carrier-protein] dehydratase: fabZ.
(8) trans-Hex-2-enoyl-[acp] <=> Hexanoyl-[acp]. Hexanoyl-[acp] + NAD+ <=> trans-Hex-2-enoyl-[acp] + NADH + H+ (R04955, EC 1.3.1.9). Catalysed by enoyl-[acyl-carrier protein] reductase I: fabI. Alternatively: Hexanoyl-[acp] + NADP+ <=> trans-Hex-2-enoyl-[acp] + NADPH + H+ (R04956, EC 1.3.1.10). Catalysed by enoyl-[acyl-carrier protein] reductase I: fabI.
(9) Hexanoyl-[acp] + Malonyl-[acyl-carrier protein] <=> 3-Oxooctanoyl-[acp]. Hexanoyl-[acp] + Malonyl-[acyl-carrier protein] <=> 3-Oxooctanoyl-[acp] + CO2 + Acyl-carrier protein (R04957, EC 2.3.1.179). Catalysed by 3-oxoacyl-[acyl-carrier-protein] synthase II: fabF.
(10) 3-Oxooctanoyl-[acp] <=> (3R)-3-Hydroxyoctanoyl-[acyl-carrier protein]. (3R)-3-Hydroxyoctanoyl-[acyl-carrier protein] + NADP+ <=> 3-Oxooctanoyl-[acp] + NADPH + H+ (R04536, EC 1.1.1.100). Catalysed by 3-oxoacyl-[acyl-carrier protein] reductase: fabG_1.
(11) (3R)-3-Hydroxyoctanoyl-[acyl-carrier protein] <=> trans-Oct-2-enoyl-[acp]. (3R)-3-Hydroxyoctanoyl-[acyl-carrier protein] <=> trans-Oct-2-enoyl-[acp] + H2O (R04537, EC 4.2.1.59). Catalysed by 3-hydroxyacyl-[acyl-carrier protein] dehydratase / trans-2-decenoyl-[acyl-carrier protein] isomerase: fabA; 3-hydroxyacyl-[acyl-carrier-protein] dehydratase: fabZ.
(12) trans-Oct-2-enoyl-[acp] <=> Octanoyl-[acp]. Octanoyl-[acp] + NAD+ <=> trans-Oct-2-enoyl-[acp] + NADH + H+ (R04958, EC 1.3.1.9). Catalysed by enoyl-[acyl-carrier protein] reductase I: fabI. Alternatively: Octanoyl-[acp] + NADP+ <=> trans-Oct-2-enoyl-[acp] + NADPH + H+ (R04959, EC 1.3.1.10). Catalysed by enoyl-[acyl-carrier protein] reductase I: fabI.
(13) Octanoyl-[acp] + Malonyl-[acyl-carrier protein] <=> 3-Oxodecanoyl-[acp]. Octanoyl-[acp] + Malonyl-[acyl-carrier protein] <=> 3-Oxodecanoyl-[acp] + CO2 + Acyl-carrier protein (R04960, EC 2.3.1.179). Catalysed by 3-oxoacyl-[acyl-carrier-protein] synthase II: fabF.
(14) 3-Oxodecanoyl-[acp] <=> (3R)-3-Hydroxydecanoyl-[acyl-carrier protein]. (3R)-3-Hydroxydecanoyl-[acyl-carrier protein] + NADP+ <=> 3-Oxodecanoyl-[acp] + NADPH (R04534, EC 1.1.1.100). Catalysed by 3-oxoacyl-[acyl-carrier protein] reductase: fabG_1.
(15) (3R)-3-Hydroxydecanoyl-[acyl-carrier protein] <=> trans-Dec-2-enoyl-[acp]. (3R)-3-Hydroxydecanoyl-[acyl-carrier protein] <=> trans-Dec-2-enoyl-[acp] + H2O (R04535, EC 4.2.1.59). Catalysed by 3-hydroxyacyl-[acyl-carrier protein] dehydratase / trans-2-decenoyl-[acyl-carrier protein] isomerase: fabA; 3-hydroxyacyl-[acyl-carrier-protein] dehydratase: fabZ.
(16) trans-Dec-2-enoyl-[acp] <=> Decanoyl-[acp]. Decanoyl-[acp] + NAD+ <=> trans-Dec-2-enoyl-[acp] + NADH + H+ (R04961, EC 1.3.1.9). Catalysed by enoyl-[acyl-carrier protein] reductase I: fabI. Alternatively: Decanoyl-[acp] + NADP+ <=> trans-Dec-2-enoyl-[acp] + NADPH + H+ (R04962, EC 1.3.1.10). Catalysed by enoyl-[acyl-carrier protein] reductase I: fabI.
(17) Decanoyl-[acp] + Malonyl-[acyl-carrier protein] <=> 3-Oxododecanoyl-[acp]. Decanoyl-[acp] + Malonyl-[acyl-carrier protein] <=> 3-Oxododecanoyl-[acp] + CO2 + Acyl-carrier protein (R04963, EC 2.3.1.179). Catalysed by 3-oxoacyl-[acyl-carrier-protein] synthase II: fabF.
(18) 3-Oxododecanoyl-[acp] <=> (3R)-3-Hydroxydodecanoyl-[acyl-carrier protein]. (3R)-3-Hydroxydodecanoyl-[acyl-carrier protein] + NADP+ <=> 3-Oxododecanoyl-[acp] + NADPH + H+ (R04964, EC 1.1.1.100). Catalysed by 3-oxoacyl-[acyl-carrier protein] reductase: fabG_1.
(19) (3R)-3-Hydroxydodecanoyl-[acyl-carrier protein] <=> trans-Dodec-2-enoyl-[acp]. (3R)-3-Hydroxydodecanoyl-[acyl-carrier protein] <=> trans-Dodec-2-enoyl-[acp] + H2O (R04965, EC 4.2.1.59). Catalysed by 3-hydroxyacyl-[acyl-carrier protein] dehydratase / trans-2-decenoyl-[acyl-carrier protein] isomerase: fabA; 3-hydroxyacyl-[acyl-carrier-protein] dehydratase: fabZ.
(20) trans-Dodec-2-enoyl-[acp] <=> Dodecanoyl-[acyl-carrier protein]. Dodecanoyl-[acyl-carrier protein] + NAD+ <=> trans-Dodec-2-enoyl-[acp] + NADH + H+ (R04724, EC 1.3.1.9). Catalysed by enoyl-[acyl-carrier protein] reductase I: fabI. Alternatively: Dodecanoyl-[acyl-carrier protein] + NADP+ <=> trans-Dodec-2-enoyl-[acp] + NADPH + H+ (R04725, EC 1.3.1.10). Catalysed by enoyl-[acyl-carrier protein] reductase I: fabI.
(21) Dodecanoyl-[acyl-carrier protein] + Malonyl-[acyl-carrier protein] <=> 3-Oxotetradecanoyl-[acp]. Dodecanoyl-[acyl-carrier protein] + Malonyl-[acyl-carrier protein] <=> 3-Oxotetradecanoyl-[acp] + CO2 + Acyl-carrier protein (R04726, EC 2.3.1.179). Catalysed by 3-oxoacyl-[acyl-carrier-protein] synthase II: fabF.
(22) 3-Oxotetradecanoyl-[acp] <=> (3R)-3-Hydroxytetradecanoyl-[acyl-carrier protein]. (3R)-3-Hydroxytetradecanoyl-[acyl-carrier protein] + NADP+ <=> 3-Oxotetradecanoyl-[acp] + NADPH + H+ (R04566, EC 1.1.1.100). Catalysed by 3-oxoacyl-[acyl-carrier protein] reductase: fabG_1.
(23) (3R)-3-Hydroxytetradecanoyl-[acyl-carrier protein] <=> trans-Tetradec-2-enoyl-[acp]. (3R)-3-Hydroxytetradecanoyl-[acyl-carrier protein] <=> trans-Tetradec-2-enoyl-[acp] + H2O (R04568, EC 4.2.1.59). Catalysed by 3-hydroxyacyl-[acyl-carrier protein] dehydratase / trans-2-decenoyl-[acyl-carrier protein] isomerase: fabA; 3-hydroxyacyl-[acyl-carrier-protein] dehydratase: fabZ.
(24) trans-Tetradec-2-enoyl-[acp] <=> Tetradecanoyl-[acp]. Tetradecanoyl-[acp] + NAD+ <=> trans-Tetradec-2-enoyl-[acp] + NADH + H+ (R04966, EC 1.3.1.9). Catalysed by enoyl-[acyl-carrier protein] reductase I: fabI. Alternatively: Tetradecanoyl-[acp] + NADP+ <=> trans-Tetradec-2-enoyl-[acp] + NADPH + H+ (R04967, EC 1.3.1.10). Catalysed by enoyl-[acyl-carrier protein] reductase I: fabI.
(25) Tetradecanoyl-[acp] + Malonyl-[acyl-carrier protein] <=> 3-Oxohexadecanoyl-[acp]. Tetradecanoyl-[acp] + Malonyl-[acyl-carrier protein] <=> 3-Oxohexadecanoyl-[acp] + CO2 + Acyl-carrier protein (R04968, EC 2.3.1.179). Catalysed by 3-oxoacyl-[acyl-carrier-protein] synthase II: fabF.
(26) 3-Oxohexadecanoyl-[acp] <=> (3R)-3-Hydroxypalmitoyl-[acyl-carrier protein]. (3R)-3-Hydroxypalmitoyl-[acyl-carrier protein] + NADP+ <=> 3-Oxohexadecanoyl-[acp] + NADPH + H+ (R04543, EC 1.1.1.100). Catalysed by 3-oxoacyl-[acyl-carrier protein] reductase: fabG_1.
(27) (3R)-3-Hydroxypalmitoyl-[acyl-carrier protein] <=> trans-Hexadec-2-enoyl-[acp]. (3R)-3-Hydroxypalmitoyl-[acyl-carrier protein] <=> trans-Hexadec-2-enoyl-[acp] + H2O (R04544, EC 4.2.1.59). Catalysed by 3-hydroxyacyl-[acyl-carrier protein] dehydratase / trans-2-decenoyl-[acyl-carrier protein] isomerase: fabA; 3-hydroxyacyl-[acyl-carrier-protein] dehydratase: fabZ.
(28) trans-Hexadec-2-enoyl-[acp] <=> Hexadecanoyl-[acp]. Hexadecanoyl-[acp] + NAD+ <=> trans-Hexadec-2-enoyl-[acp] + NADH + H+ (R04969, EC 1.3.1.9). Catalysed by enoyl-[acyl-carrier protein] reductase I: fabI. Alternatively: Hexadecanoyl-[acp] + NADP+ <=> trans-Hexadec-2-enoyl-[acp] + NADPH + H+ (R04970, EC 1.3.1.10). Catalysed by enoyl-[acyl-carrier protein] reductase I: fabI.

[Reaction sequence 2 (genes listed for only part of it)]
(1) GTP <=> Formamidopyrimidine nucleoside triphosphate. GTP + H2O <=> Formamidopyrimidine nucleoside triphosphate (R00428, EC 3.5.4.16). Catalysed by GTP cyclohydrolase IB: folE2 (Thiofri_00396).
(2) Formamidopyrimidine nucleoside triphosphate <=> 2,5-Diaminopyrimidine nucleoside triphosphate. Formamidopyrimidine nucleoside triphosphate + H2O <=> 2,5-Diaminopyrimidine nucleoside triphosphate + Formate (R05046, EC 3.5.4.16). Catalysed by GTP cyclohydrolase IB: folE2.
(3) 2,5-Diaminopyrimidine nucleoside triphosphate <=> 2,5-Diamino-6-(5'-triphosphoryl-3',4'-trihydroxy-2'-oxopentyl)-amino-4-oxopyrimidine (R05048, EC 3.5.4.16). Catalysed by GTP cyclohydrolase IB: folE2.
(4) 2,5-Diamino-6-(5'-triphosphoryl-3',4'-trihydroxy-2'-oxopentyl)-amino-4-oxopyrimidine <=> 7,8-Dihydroneopterin 3'-triphosphate. 7,8-Dihydroneopterin 3'-triphosphate + H2O <=> 2,5-Diamino-6-(5'-triphosphoryl-3',4'-trihydroxy-2'-oxopentyl)-amino-4-oxopyrimidine (R04639, EC 3.5.4.16). Catalysed by GTP cyclohydrolase IB: folE2.
(5) 7,8-Dihydroneopterin 3'-triphosphate <=> Dihydroneopterin phosphate. 7,8-Dihydroneopterin 3'-triphosphate + H2O <=> Dihydroneopterin phosphate + Diphosphate (R04638, EC 3.6.1.67). Catalysed by dihydroneopterin triphosphate diphosphatase: nudB (Thiofri_01087).
(6) Dihydroneopterin phosphate <=> 7,8-Dihydroneopterin. Reaction R04621.
(7) 7,8-Dihydroneopterin <=> 6-(Hydroxymethyl)-7,8-dihydropterin. 7,8-Dihydroneopterin <=> Glycolaldehyde + 6-(Hydroxymethyl)-7,8-dihydropterin (R03504, EC 4.1.2.25). Catalysed by 7,8-dihydroneopterin aldolase/epimerase/oxygenase: folB (Thiofri_02400).
(8) 6-(Hydroxymethyl)-7,8-dihydropterin <=> 6-Hydroxymethyl-7,8-dihydropterin diphosphate. ATP + 6-(Hydroxymethyl)-7,8-dihydropterin <=> AMP + 6-Hydroxymethyl-7,8-dihydropterin diphosphate (R03503, EC 2.7.6.3). Catalysed by 2-amino-4-hydroxy-6-hydroxymethyldihydropteridine diphosphokinase: folK_1 (Thiofri_02401), folK_2 (Thiofri_03754).
(9) From the product of step 7: 6-(Hydroxymethyl)-7,8-dihydropterin <=> Dihydropteroate. 6-(Hydroxymethyl)-7,8-dihydropterin + 4-Aminobenzoate <=> Dihydropteroate + H2O (R03066, EC 2.5.1.15). Catalysed by dihydropteroate synthase: folP (Thiofri_01511).
(10) From the product of step 8: 6-Hydroxymethyl-7,8-dihydropterin diphosphate <=> Dihydropteroate. 6-Hydroxymethyl-7,8-dihydropterin diphosphate + 4-Aminobenzoate <=> Diphosphate + Dihydropteroate (R03067, EC 2.5.1.15). Catalysed by dihydropteroate synthase: folP.
(11) Dihydropteroate <=> Dihydrofolate. ATP + Dihydropteroate + L-Glutamate <=> ADP + Orthophosphate + Dihydrofolate (R02237, EC 6.3.2.12, 6.3.2.17). Catalysed by dihydrofolate synthase / folylpolyglutamate synthase: folC (Thiofri_02413).
(12) Dihydrofolate <=> Tetrahydrofolate. Tetrahydrofolate + NAD+ <=> Dihydrofolate + NADH + H+ (R00936, EC 1.5.1.3). Catalysed by dihydrofolate reductase: dhfrIII (Thiofri_02068). Alternatively: Tetrahydrofolate + NADP+ <=> Dihydrofolate + NADPH + H+ (R00939, EC 1.5.1.3). Catalysed by dihydrofolate reductase: dhfrIII.

[Reaction sequence 3]
(1) beta-D-Glucose 6-phosphate <=> D-Glucono-1,5-lactone 6-phosphate. beta-D-Glucose 6-phosphate + NADP+ <=> D-Glucono-1,5-lactone 6-phosphate + NADPH + H+ (R02736, EC 1.1.1.363, 1.1.1.49). Catalysed by glucose-6-phosphate 1-dehydrogenase: zwf_1 (Thiofri_02982), zwf_2 (Thiofri_04423). Alternatively: beta-D-Glucose 6-phosphate + NAD+ <=> D-Glucono-1,5-lactone 6-phosphate + NADH + H+ (R10907, EC 1.1.1.363). Catalysed by glucose-6-phosphate 1-dehydrogenase: zwf_1, zwf_2.
(2) D-Glucono-1,5-lactone 6-phosphate <=> 6-Phospho-D-gluconate. D-Glucono-1,5-lactone 6-phosphate + H2O <=> 6-Phospho-D-gluconate (R02035, EC 3.1.1.31). Catalysed by 6-phosphogluconolactonase: pgl (Thiofri_04120).
(3) 6-Phospho-D-gluconate <=> D-Ribulose 5-phosphate. 6-Phospho-D-gluconate + NADP+ <=> D-Ribulose 5-phosphate + CO2 + NADPH + H+ (R01528, EC 1.1.1.44). Catalysed by 6-phosphogluconate dehydrogenase: gndA (Thiofri_02981). Alternatively: 6-Phospho-D-gluconate + NAD+ <=> D-Ribulose 5-phosphate + CO2 + NADH + H+ (R10221, EC 1.1.1.343). Catalysed by 6-phosphogluconate dehydrogenase: gndA.
(4) D-Ribulose 5-phosphate <=> D-Xylulose 5-phosphate (R01529, EC 5.1.3.1). Catalysed by ribulose-phosphate 3-epimerase: rpe (Thiofri_03927).
(5) From the product of step 3: D-Ribulose 5-phosphate <=> D-Ribose 5-phosphate. D-Ribose 5-phosphate <=> D-Ribulose 5-phosphate (R01056, EC 5.3.1.6). Catalysed by ribose 5-phosphate isomerase A: rpiA (Thiofri_04351).
(6) D-Ribose 5-phosphate + D-Xylulose 5-phosphate <=> Sedoheptulose 7-phosphate + D-Glyceraldehyde 3-phosphate. Sedoheptulose 7-phosphate + D-Glyceraldehyde 3-phosphate <=> D-Ribose 5-phosphate + D-Xylulose 5-phosphate (R01641, EC 2.2.1.1). Catalysed by transketolase: tktA (Thiofri_04207).
(7) Sedoheptulose 7-phosphate + D-Glyceraldehyde 3-phosphate <=> D-Erythrose 4-phosphate + D-Fructose 6-phosphate (R08575, EC 2.2.1.2). Catalysed by transaldolase: talA (Thiofri_02551).
(8) D-Erythrose 4-phosphate + D-Xylulose 5-phosphate <=> D-Fructose 6-phosphate + D-Glyceraldehyde 3-phosphate. D-Fructose 6-phosphate + D-Glyceraldehyde 3-phosphate <=> D-Erythrose 4-phosphate + D-Xylulose 5-phosphate (R01067, EC 2.2.1.1). Catalysed by transketolase: tktA.
(9) D-Fructose 6-phosphate <=> alpha-D-Glucose 6-phosphate. alpha-D-Glucose 6-phosphate <=> D-Fructose 6-phosphate (R13199, EC 5.3.1.9). Catalysed by glucose-6-phosphate isomerase: pgi (Thiofri_04424).
(10) alpha-D-Glucose 6-phosphate <=> beta-D-Glucose 6-phosphate (R02739, EC 5.3.1.9). Catalysed by glucose-6-phosphate isomerase: pgi.

[Reaction sequence 4]
(1) Pyruvate <=> (S)-2-Acetolactate. (S)-2-Acetolactate + CO2 <=> 2 Pyruvate (R00226, EC 2.2.1.6). Catalysed by acetolactate synthase I/II/III large subunit: ilvB (Thiofri_03689), ilvI (Thiofri_04199); acetolactate synthase I/III small subunit: ilvH (Thiofri_04198).
(2) (S)-2-Acetolactate <=> 3-Hydroxy-3-methyl-2-oxobutanoic acid (R05071, EC 1.1.1.86). Catalysed by ketol-acid reductoisomerase: ilvC (Thiofri_04197).
(3) 3-Hydroxy-3-methyl-2-oxobutanoic acid => (R)-2,3-Dihydroxy-3-methylbutanoate. (R)-2,3-Dihydroxy-3-methylbutanoate + NADP+ <=> 3-Hydroxy-3-methyl-2-oxobutanoic acid + NADPH + H+ (R04440, EC 1.1.1.86). Catalysed by ketol-acid reductoisomerase: ilvC.
Alternative to steps 2-3: (S)-2-Acetolactate => (R)-2,3-Dihydroxy-3-methylbutanoate. (R)-2,3-Dihydroxy-3-methylbutanoate + NADP+ <=> (S)-2-Acetolactate + NADPH + H+ (R04439, EC 1.1.1.86). Catalysed by ketol-acid reductoisomerase: ilvC.
(4) (R)-2,3-Dihydroxy-3-methylbutanoate <=> 3-Methyl-2-oxobutanoic acid. (R)-2,3-Dihydroxy-3-methylbutanoate <=> 3-Methyl-2-oxobutanoic acid + H2O (R04441, EC 4.2.1.9). Catalysed by dihydroxy-acid dehydratase: ilvD (Thiofri_03693).
(5) 3-Methyl-2-oxobutanoic acid <=> L-Valine. L-Valine + 2-Oxoglutarate <=> 3-Methyl-2-oxobutanoic acid + L-Glutamate (R01214, EC 2.6.1.42). Catalysed by branched-chain amino acid aminotransferase: ilvE (Thiofri_05005).
(6) New starting compound: 2-Oxobutanoate <=> (S)-2-Aceto-2-hydroxybutanoate. Pyruvate + 2-Oxobutanoate <=> (S)-2-Aceto-2-hydroxybutanoate + CO2 (R08648, EC 2.2.1.6). Catalysed by acetolactate synthase I/II/III large subunit: ilvB, ilvI; acetolactate synthase I/III small subunit: ilvH.
(7) (S)-2-Aceto-2-hydroxybutanoate <=> (R)-3-Hydroxy-3-methyl-2-oxopentanoate (R05069, EC 1.1.1.86). Catalysed by ketol-acid reductoisomerase: ilvC.
(8) (R)-3-Hydroxy-3-methyl-2-oxopentanoate => (R)-2,3-Dihydroxy-3-methylpentanoate. (R)-2,3-Dihydroxy-3-methylpentanoate + NADP+ <=> (R)-3-Hydroxy-3-methyl-2-oxopentanoate + NADPH + H+ (R05068, EC 1.1.1.86). Catalysed by ketol-acid reductoisomerase: ilvC.
(9) (R)-2,3-Dihydroxy-3-methylpentanoate <=> (S)-3-Methyl-2-oxopentanoic acid. (R)-2,3-Dihydroxy-3-methylpentanoate <=> (S)-3-Methyl-2-oxopentanoic acid + H2O (R05070, EC 4.2.1.9). Catalysed by dihydroxy-acid dehydratase: ilvD.
(10) (S)-3-Methyl-2-oxopentanoic acid <=> L-Isoleucine. L-Isoleucine + 2-Oxoglutarate <=> (S)-3-Methyl-2-oxopentanoic acid + L-Glutamate (R02199, EC 2.6.1.42). Catalysed by branched-chain amino acid aminotransferase: ilvE.

[Reaction sequence 5]
(1) 5-Phospho-alpha-D-ribose 1-diphosphate + L-Glutamine <=> 5-Phosphoribosylamine. 5-Phosphoribosylamine + Diphosphate + L-Glutamate <=> L-Glutamine + 5-Phospho-alpha-D-ribose 1-diphosphate + H2O (R01072, EC 2.4.2.14). Catalysed by amidophosphoribosyltransferase: purF (Thiofri_02416).
(2) 5-Phosphoribosylamine <=> 5'-Phosphoribosylglycinamide. ATP + 5-Phosphoribosylamine + Glycine <=> ADP + Orthophosphate + 5'-Phosphoribosylglycinamide (R04144, EC 6.3.4.13). Catalysed by phosphoribosylamine---glycine ligase: purD (Thiofri_03608).
(3) 5'-Phosphoribosylglycinamide <=> 5'-Phosphoribosyl-N-formylglycinamide. 10-Formyltetrahydrofolate + 5'-Phosphoribosylglycinamide <=> Tetrahydrofolate + 5'-Phosphoribosyl-N-formylglycinamide (R04325, EC 2.1.2.2). Catalysed by phosphoribosylglycinamide formyltransferase 1: purN (Thiofri_01257).
(4) 5'-Phosphoribosyl-N-formylglycinamide <=> 2-(Formamido)-N1-(5'-phosphoribosyl)acetamidine. ATP + 5'-Phosphoribosyl-N-formylglycinamide + L-Glutamine + H2O <=> ADP + Orthophosphate + 2-(Formamido)-N1-(5'-phosphoribosyl)acetamidine + L-Glutamate (R04463, EC 6.3.5.3). Catalysed by phosphoribosylformylglycinamidine synthase: purL (Thiofri_00580).
(5) 2-(Formamido)-N1-(5'-phosphoribosyl)acetamidine <=> Aminoimidazole ribotide. ATP + 2-(Formamido)-N1-(5'-phosphoribosyl)acetamidine <=> ADP + Orthophosphate + Aminoimidazole ribotide (R04208, EC 6.3.3.1). Catalysed by phosphoribosylformylglycinamidine cyclo-ligase: purM (Thiofri_01258).
(6) Aminoimidazole ribotide <=> 5-Carboxyamino-1-(5-phospho-D-ribosyl)imidazole. ATP + Aminoimidazole ribotide + HCO3- <=> ADP + Orthophosphate + 5-Carboxyamino-1-(5-phospho-D-ribosyl)imidazole (R07404, EC 6.3.4.18). Catalysed by 5-(carboxyamino)imidazole ribonucleotide synthase: purK (Thiofri_03051).
(7) 5-Carboxyamino-1-(5-phospho-D-ribosyl)imidazole <=> 1-(5-Phospho-D-ribosyl)-5-amino-4-imidazolecarboxylate (R07405, EC 5.4.99.18). Catalysed by 5-(carboxyamino)imidazole ribonucleotide mutase: purE (Thiofri_03050).
(8) 1-(5-Phospho-D-ribosyl)-5-amino-4-imidazolecarboxylate <=> 1-(5'-Phosphoribosyl)-5-amino-4-(N-succinocarboxamide)-imidazole. ATP + 1-(5-Phospho-D-ribosyl)-5-amino-4-imidazolecarboxylate + L-Aspartate <=> ADP + Orthophosphate + 1-(5'-Phosphoribosyl)-5-amino-4-(N-succinocarboxamide)-imidazole (R04591, EC 6.3.2.6). Catalysed by phosphoribosylaminoimidazole-succinocarboxamide synthase: purC (Thiofri_04109).
(9) 1-(5'-Phosphoribosyl)-5-amino-4-(N-succinocarboxamide)-imidazole <=> 1-(5'-Phosphoribosyl)-5-amino-4-imidazolecarboxamide. 1-(5'-Phosphoribosyl)-5-amino-4-(N-succinocarboxamide)-imidazole <=> Fumarate + 1-(5'-Phosphoribosyl)-5-amino-4-imidazolecarboxamide (R04559, EC 4.3.2.2). Catalysed by adenylosuccinate lyase: purB (Thiofri_04002).
(10) 1-(5'-Phosphoribosyl)-5-amino-4-imidazolecarboxamide <=> 1-(5'-Phosphoribosyl)-5-formamido-4-imidazolecarboxamide. 10-Formyltetrahydrofolate + 1-(5'-Phosphoribosyl)-5-amino-4-imidazolecarboxamide <=> Tetrahydrofolate + 1-(5'-Phosphoribosyl)-5-formamido-4-imidazolecarboxamide (R04560, EC 2.1.2.3). Catalysed by phosphoribosylaminoimidazolecarboxamide formyltransferase / IMP cyclohydrolase: purH (Thiofri_03606).
(11) 1-(5'-Phosphoribosyl)-5-formamido-4-imidazolecarboxamide <=> IMP. IMP + H2O <=> 1-(5'-Phosphoribosyl)-5-formamido-4-imidazolecarboxamide (R01127, EC 3.5.4.10). Catalysed by phosphoribosylaminoimidazolecarboxamide formyltransferase / IMP cyclohydrolase: purH.

[Reaction sequence 6]
(1) alpha-D-Glucose <=> alpha-D-Glucose 6-phosphate. ATP + alpha-D-Glucose <=> ADP + alpha-D-Glucose 6-phosphate (R01786, EC 2.7.1.2). Catalysed by glucokinase: glk (Thiofri_00839).
(2) alpha-D-Glucose 6-phosphate <=> D-Fructose 6-phosphate. Reaction R13199 (pgi), as in step 9 of reaction sequence 3.
(3) D-Fructose 6-phosphate <=> D-Fructose 1,6-bisphosphate. ATP + D-Fructose 6-phosphate <=> ADP + D-Fructose 1,6-bisphosphate (R00756, EC 2.7.1.11). Catalysed by ATP-dependent phosphofructokinase / diphosphate-dependent phosphofructokinase: pfp (Thiofri_04439).
(4) D-Fructose 1,6-bisphosphate <=> Glycerone phosphate + D-Glyceraldehyde 3-phosphate (R01068, EC 4.1.2.13). Catalysed by fructose-bisphosphate aldolase, class II: fbaA (Thiofri_04202).
(5) Glycerone phosphate <=> D-Glyceraldehyde 3-phosphate. D-Glyceraldehyde 3-phosphate <=> Glycerone phosphate (R01015, EC 5.3.1.1). Catalysed by triosephosphate isomerase (TIM): tpiA (Thiofri_03015).
(6) D-Glyceraldehyde 3-phosphate <=> 3-Phospho-D-glyceroyl phosphate. D-Glyceraldehyde 3-phosphate + Orthophosphate + NAD+ <=> 3-Phospho-D-glyceroyl phosphate + NADH + H+ (R01061, EC 1.2.1.12). Catalysed by glyceraldehyde 3-phosphate dehydrogenase (phosphorylating): gapA (Thiofri_04206).
(7) 3-Phospho-D-glyceroyl phosphate <=> 3-Phospho-D-glycerate. ATP + 3-Phospho-D-glycerate <=> ADP + 3-Phospho-D-glyceroyl phosphate (R01512, EC 2.7.2.3). Catalysed by phosphoglycerate kinase: pgk (Thiofri_04204).
(8) 3-Phospho-D-glycerate <=> 2-Phospho-D-glycerate. 2-Phospho-D-glycerate <=> 3-Phospho-D-glycerate (R01518, EC 5.4.2.12). Catalysed by 2,3-bisphosphoglycerate-independent phosphoglycerate mutase: gpmI (Thiofri_01263).
(9) 2-Phospho-D-glycerate <=> Phosphoenolpyruvate. 2-Phospho-D-glycerate <=> Phosphoenolpyruvate + H2O (R00658, EC 4.2.1.11). Catalysed by enolase 1/2/3: eno (Thiofri_01938).
(10) Phosphoenolpyruvate <=> Pyruvate. ATP + Pyruvate <=> ADP + Phosphoenolpyruvate (R00200, EC 2.7.1.40). Catalysed by pyruvate kinase: pyk (Thiofri_03788), pykA (Thiofri_04203).

[Reaction sequence 7]
(1) L-Aspartate <=> 4-Phospho-L-aspartate. ATP + L-Aspartate <=> ADP + 4-Phospho-L-aspartate (R00480, EC 2.7.2.4). Catalysed by aspartate kinase: lysC (Thiofri_03558).
(2) 4-Phospho-L-aspartate <=> L-Aspartate 4-semialdehyde. L-Aspartate 4-semialdehyde + Orthophosphate + NADP+ <=> 4-Phospho-L-aspartate + NADPH + H+ (R02291, EC 1.2.1.11). Catalysed by aspartate-semialdehyde dehydrogenase: asd (Thiofri_02406).
(3) L-Aspartate 4-semialdehyde <=> (2S,4S)-4-Hydroxy-2,3,4,5-tetrahydrodipicolinate. L-Aspartate 4-semialdehyde + Pyruvate <=> (2S,4S)-4-Hydroxy-2,3,4,5-tetrahydrodipicolinate + H2O (R10147, EC 4.3.3.7). Catalysed by 4-hydroxy-tetrahydrodipicolinate synthase: dapA (Thiofri_03914).
(4) (2S,4S)-4-Hydroxy-2,3,4,5-tetrahydrodipicolinate <=> 2,3,4,5-Tetrahydrodipicolinate. 2,3,4,5-Tetrahydrodipicolinate + NAD+ + H2O <=> (2S,4S)-4-Hydroxy-2,3,4,5-tetrahydrodipicolinate + NADH + H+ (R04198, EC 1.17.1.8). Catalysed by 4-hydroxy-tetrahydrodipicolinate reductase: dapB (Thiofri_03790). Alternatively: 2,3,4,5-Tetrahydrodipicolinate + NADP+ + H2O <=> (2S,4S)-4-Hydroxy-2,3,4,5-tetrahydrodipicolinate + NADPH + H+ (R04199, EC 1.17.1.8). Catalysed by 4-hydroxy-tetrahydrodipicolinate reductase: dapB.
(5) 2,3,4,5-Tetrahydrodipicolinate <=> N-Succinyl-2-L-amino-6-oxoheptanedioate. Succinyl-CoA + 2,3,4,5-Tetrahydrodipicolinate + H2O <=> CoA + N-Succinyl-2-L-amino-6-oxoheptanedioate (R04365, EC 2.3.1.117). Catalysed by 2,3,4,5-tetrahydropyridine-2,6-dicarboxylate N-succinyltransferase: dapD (Thiofri_01054).
(6) N-Succinyl-2-L-amino-6-oxoheptanedioate <=> N-Succinyl-LL-2,6-diaminoheptanedioate. N-Succinyl-LL-2,6-diaminoheptanedioate + 2-Oxoglutarate <=> N-Succinyl-2-L-amino-6-oxoheptanedioate + L-Glutamate (R04475, EC 2.6.1.17). Catalysed by acetylornithine/N-succinyldiaminopimelate aminotransferase: argD (Thiofri_03690); N-succinyldiaminopimelate aminotransferase: dapL (Thiofri_01055).
(7) N-Succinyl-LL-2,6-diaminoheptanedioate <=> LL-2,6-Diaminoheptanedioate. N-Succinyl-LL-2,6-diaminoheptanedioate + H2O <=> Succinate + LL-2,6-Diaminoheptanedioate (R02734, EC 3.5.1.18). Catalysed by succinyl-diaminopimelate desuccinylase: dapE (Thiofri_01053).
(8) LL-2,6-Diaminoheptanedioate <=> meso-2,6-Diaminoheptanedioate (R02735, EC 5.1.1.7). Catalysed by diaminopimelate epimerase: dapF (Thiofri_03886).
(9) meso-2,6-Diaminoheptanedioate <=> L-Lysine. meso-2,6-Diaminoheptanedioate <=> L-Lysine + CO2 (R00451, EC 4.1.1.20). Catalysed by diaminopimelate decarboxylase: lysA_1 (Thiofri_02159), lysA_2 (Thiofri_03884).

[Reaction sequence 8]
(1) Malonyl-[acyl-carrier protein] <=> Malonyl-[acp] methyl ester. S-Adenosyl-L-methionine + Malonyl-[acyl-carrier protein] <=> S-Adenosyl-L-homocysteine + Malonyl-[acp] methyl ester (R09543, EC 2.1.1.197). Catalysed by malonyl-CoA O-methyltransferase: bioC (Thiofri_03795).
(2) Malonyl-[acp] methyl ester <=> 3-Ketoglutaryl-[acp] methyl ester. Malonyl-[acp] methyl ester + Malonyl-[acyl-carrier protein] <=> 3-Ketoglutaryl-[acp] methyl ester + CO2 + Acyl-carrier protein (R10115, EC 2.3.1.179). Catalysed by 3-oxoacyl-[acyl-carrier-protein] synthase II: fabF.
(3) 3-Ketoglutaryl-[acp] methyl ester <=> 3-Hydroxyglutaryl-[acp] methyl ester. 3-Ketoglutaryl-[acp] methyl ester + NADPH + H+ <=> 3-Hydroxyglutaryl-[acp] methyl ester + NADP+ (R10116, EC 1.1.1.100). Catalysed by 3-oxoacyl-[acyl-carrier protein] reductase: fabG_1.
(4) 3-Hydroxyglutaryl-[acp] methyl ester <=> Enoylglutaryl-[acp] methyl ester. 3-Hydroxyglutaryl-[acp] methyl ester <=> Enoylglutaryl-[acp] methyl ester + H2O (R10117, EC 4.2.1.59). Catalysed by 3-hydroxyacyl-[acyl-carrier-protein] dehydratase: fabZ.
(5) Enoylglutaryl-[acp] methyl ester <=> Glutaryl-[acp] methyl ester. Enoylglutaryl-[acp] methyl ester + NADPH + H+ <=> Glutaryl-[acp] methyl ester + NADP+ (R10118, EC 1.3.1.10). Catalysed by enoyl-[acyl-carrier protein] reductase I: fabI.
(6) Glutaryl-[acp] methyl ester <=> 3-Ketopimeloyl-[acp] methyl ester. Glutaryl-[acp] methyl ester + Malonyl-[acyl-carrier protein] <=> 3-Ketopimeloyl-[acp] methyl ester + CO2 + Acyl-carrier protein (R10119, EC 2.3.1.179). Catalysed by 3-oxoacyl-[acyl-carrier-protein] synthase II: fabF.
(7) 3-Ketopimeloyl-[acp] methyl ester <=> 3-Hydroxypimeloyl-[acp] methyl ester. 3-Ketopimeloyl-[acp] methyl ester + NADPH + H+ <=> 3-Hydroxypimeloyl-[acp] methyl ester + NADP+ (R10120, EC 1.1.1.100). Catalysed by 3-oxoacyl-[acyl-carrier protein] reductase: fabG_1.
(8) 3-Hydroxypimeloyl-[acp] methyl ester <=> Enoylpimeloyl-[acp] methyl ester. 3-Hydroxypimeloyl-[acp] methyl ester <=> Enoylpimeloyl-[acp] methyl ester + H2O (R10121, EC 4.2.1.59). Catalysed by 3-hydroxyacyl-[acyl-carrier-protein] dehydratase: fabZ.

The pathway described above: Metabolic pathways - Thiorhodovibrio frisius
KEGG pathway tfri01100
Class: Pathway map
